One subsystem of miBC2022_Anaerocaecibacter_muris_CLA_AA_M11-draft (thh32/MiMiC2), a genome-scale metabolic model of an organism or community that the file does not name: 6 reactions and 2 genes.

- D-glucose-6-phosphate ⇌ D-fructose-6-phosphate in the cytosol. D-glucose-6-phosphate aldose-ketose-isomerase (EC 5.3.1.9), encoded by NODE_1_length_400106_cov_444.264081_397449_398777.
- L-Glutamine + D-fructose-6-phosphate ⇌ L-Glutamate + D-Glucosamine phosphate in the cytosol. L-glutamine:D-fructose-6-phosphate isomerase (deaminating) (EC 2.6.1.16, 5.3.1.19), encoded by NODE_1_length_400106_cov_444.264081_5957_4134.
- L-Glutamine + 6-O-phosphonato-beta-D-fructofuranose ⇌ L-Glutamate + D-Glucosamine phosphate in the cytosol. L-glutamine:D-fructose-6-phosphate isomerase (deaminating) (EC 2.6.1.16, 5.3.1.19), encoded by NODE_1_length_400106_cov_444.264081_5957_4134.
- beta-D-Glucose 6-phosphate ⇌ D-fructose-6-phosphate in the cytosol. beta-D-Glucose 6-phosphate ketol-isomerase (EC 5.3.1.9), encoded by NODE_1_length_400106_cov_444.264081_397449_398777.
- D-glucose-6-phosphate ⇌ beta-D-Glucose 6-phosphate in the cytosol. alpha-D-Glucose 6-phosphate ketol-isomerase (EC 5.3.1.9), encoded by NODE_1_length_400106_cov_444.264081_397449_398777.
- 6-O-phosphonato-alpha-D-glucopyranose ⇌ 6-O-phosphonato-beta-D-fructofuranose in the cytosol. alpha-D-Glucose 6-phosphate ketol-isomerase (EC 5.3.1.9), encoded by NODE_1_length_400106_cov_444.264081_397449_398777.

Subsystem: UDP-N-acetyl-D-galactosamine biosynthesis III